One subsystem of C_acetobutylicum (DriesClose/Validation-PaRMMoSaHN), a genome-scale metabolic model of an organism or community that the file does not name: 33 reactions.

reaction | equation | compartment | EC | gene rule | PMID
Butanoate:CoA ligase (AMP-forming) | ATP + CoA + Butyrate -> PPi + H+ + AMP + Butyryl-CoA | cytosol | 6.2.1.3 | - | -
Palmitate:CoA ligase (AMP-forming) | ATP + CoA + Palmitate -> PPi + H+ + AMP + Palmitoyl-CoA | cytosol | 6.2.1.3 | - | -
FACOAL140(ISO) | ATP + CoA + fa1 -> PPi + AMP + fa1coa | cytosol | 6.2.1.3 | - | -
FACOAL150(anteiso) | ATP + CoA + fa4 -> PPi + AMP + fa4coa | cytosol | 6.2.1.3 | - | -
FACOAL150(ISO) | ATP + CoA + fa3 -> PPi + AMP + fa3coa | cytosol | 6.2.1.3 | - | -
FACOAL160(ISO) | ATP + CoA + fa6 -> PPi + AMP + fa6coa | cytosol | 6.2.1.3 | - | -
FACOAL170(anteiso) | ATP + CoA + fa12 -> PPi + AMP + fa12coa | cytosol | 6.2.1.3 | - | -
FACOAL170(ISO) | ATP + CoA + fa11 -> PPi + AMP + fa11coa | cytosol | 6.2.1.3 | - | -
acyl-coenzyme A ligase | ATP + CoA + Myristic acid -> PPi + H+ + AMP + Myristoyl-CoA | cytosol | 6.2.1.3 | - | -
fatty-acid-CoA ligase (decanoate transport via vectoral Co-A coupling) | ATP [cytosol] + CoA [cytosol] + H+ [extracellular space] + Decanoate [extracellular space] -> PPi [cytosol] + 2 H+ [cytosol] + AMP [cytosol] + Decanoyl-CoA [cytosol] | several | 6.2.1.3 | - | -
fatty-acid-CoA ligase (dodecanoate transport via vectoral Co-A coupling) | ATP [cytosol] + CoA [cytosol] + H+ [extracellular space] + ddca [extracellular space] -> PPi [cytosol] + 2 H+ [cytosol] + AMP [cytosol] + Lauroyl-CoA [cytosol] | several | 6.2.1.3 | - | -
fatty-acid-CoA ligase (tetradecanoate transport via vectoral Co-A coupling) | ATP [cytosol] + CoA [cytosol] + H+ [extracellular space] + Myristic acid [extracellular space] -> PPi [cytosol] + 2 H+ [cytosol] + AMP [cytosol] + Myristoyl-CoA [cytosol] | several | 6.2.1.3 | - | -
fatty-acid-CoA ligase (tetradecenoate transport via vectoral Co-A coupling) | ATP [cytosol] + CoA [cytosol] + H+ [extracellular space] + tetradecenoate [extracellular space] -> PPi [cytosol] + H+ [cytosol] + AMP [cytosol] + Tetradecenoyl-CoA [cytosol] | several | 6.2.1.3 | - | -
fatty-acid-CoA ligase (hexadecanoate transport via vectoral Co-A coupling) | ATP [cytosol] + CoA [cytosol] + H+ [extracellular space] + Palmitate [extracellular space] -> PPi [cytosol] + 2 H+ [cytosol] + AMP [cytosol] + Palmitoyl-CoA [cytosol] | several | 6.2.1.3 | - | -
fatty-acid-CoA ligase (hexadecenoate transport via vectoral Co-A coupling) | ATP [cytosol] + CoA [cytosol] + H+ [extracellular space] + hexadecenoate [extracellular space] -> PPi [cytosol] + H+ [cytosol] + AMP [cytosol] + Hexadecenoyl-CoA [cytosol] | several | 6.2.1.3 | - | -
fatty-acid-CoA ligase (octadecanoate transport via vectoral Co-A coupling) | ATP [cytosol] + CoA [cytosol] + H+ [extracellular space] + ocdca [extracellular space] -> PPi [cytosol] + 2 H+ [cytosol] + AMP [cytosol] + strcoa [cytosol] | several | 6.2.1.3 | - | -
fatty-acid-CoA ligase (octadecenoate transport via vectoral Co-A coupling) | ATP [cytosol] + CoA [cytosol] + H+ [extracellular space] + octadecenoate [extracellular space] -> PPi [cytosol] + H+ [cytosol] + AMP [cytosol] + Octadecenoyl-CoA [cytosol] | several | 6.2.1.3 | - | -
fatty-acid-CoA ligase (hexanoate transport via vectoral Co-A coupling) | ATP [cytosol] + CoA [cytosol] + H+ [extracellular space] + Hexanoate [extracellular space] -> PPi [cytosol] + 2 H+ [cytosol] + AMP [cytosol] + Hexanoyl-CoA [cytosol] | several | 6.2.1.3 | - | -
fatty-acid-CoA ligase (octanoate transport via vectoral Co-A coupling) | ATP [cytosol] + CoA [cytosol] + H+ [extracellular space] + octanoate [extracellular space] -> PPi [cytosol] + 2 H+ [cytosol] + AMP [cytosol] + Octanoyl-CoA [cytosol] | several | 6.2.1.3 | - | -
octanoyl-CoA ligase | ATP + CoA + octanoate -> PPi + H+ + AMP + Octanoyl-CoA | cytosol | 6.2.1.3 | - | -
fatty-acid--CoA ligase (octadecynoate) | ATP + CoA + octadecynoate -> PPi + AMP + Octadecynoyl-CoA | cytosol | 6.2.1.3 | - | -
acyl-coenzyme A ligase | ATP + CoA + ocdca -> PPi + H+ + AMP + strcoa | cytosol | 6.2.1.3 | - | -
acyl-coenzyme A ligase | ATP + CoA + ddca -> PPi + H+ + AMP + Lauroyl-CoA | cytosol | 6.2.1.3 | - | -
fatty-acid--CoA ligase (decanoate), peroxisomal | ATP + CoA + Decanoate -> PPi + H+ + AMP + Decanoyl-CoA | cytosol | 6.2.1.3 | - | -
fatty-acid--CoA ligase (Iso-C16:1) | ATP + CoA + Fatty acid (Iso-C16:1) <-> PPi + H+ + AMP + Iso-C16:1 CoA | cytosol | 6.2.1.3 | - | -
fatty-acid--CoA ligase (anteiso-C17:1) | ATP + CoA + Fatty acid (Anteiso-C17:1) <-> PPi + H+ + AMP + Anteiso-C17:1 CoA | cytosol | 6.2.1.3 | - | -
fatty-acid--CoA ligase (Iso-C17:1) | ATP + CoA + Fatty acid (Iso-C17:1) <-> PPi + H+ + AMP + Iso-C17:1 CoA | cytosol | 6.2.1.3 | - | -
fatty-acid--CoA ligase (Iso-C14:0) | ATP + CoA + fa1 -> PPi + AMP + Iso-C14:0 CoA | cytosol | 6.2.1.3 | - | -
fatty-acid--CoA ligase (anteiso-C15:0) | ATP + CoA + fa4 -> PPi + AMP + Anteiso-C15:0 CoA | cytosol | 6.2.1.3 | - | -
fatty-acid--CoA ligase (Iso-C15:0) | ATP + CoA + fa3 -> PPi + AMP + Iso-C15:0 CoA | cytosol | 6.2.1.3 | - | -
fatty-acid--CoA ligase (Iso-C16:0) | ATP + CoA + fa6 -> PPi + AMP + Iso-C16:0 CoA | cytosol | 6.2.1.3 | - | -
fatty-acid--CoA ligase (Iso-C17:0) | ATP + CoA + fa11 -> PPi + AMP + Iso-C17:0 CoA | cytosol | 6.2.1.3 | - | -
acyl coa transferase (c18:1(c9)) | ATP + CoA + Oleate -> PPi + H+ + AMP + cis-octadec-9-enoyl-coa | cytosol | 6.2.1.3 | - | -

Subsystem: icosapentaenoate biosynthesis III (8-desaturase, mammals)